One subsystem of GCA_000828055.2 (dienerlab/2026_strain_course), a genome-scale metabolic model of an organism or community that the file does not name: 40 reactions and 5 genes.

1. Butanoate:CoA ligase (AMP-forming), EC 6.2.1.2, 6.2.1.3
   ATP + CoA + Butyrate -> PPi + H+ + AMP + Butyryl-CoA  (cytosol)
   Genes: CP010523_2_1863 or CP010523_2_3248

2. Palmitate:CoA ligase (AMP-forming), EC 6.2.1.2, 6.2.1.3
   ATP + CoA + Palmitate -> PPi + H+ + AMP + Palmitoyl-CoA  (cytosol)
   Genes: CP010523_2_1863 or CP010523_2_3248

3. acyl-CoA oxidase (hexadecanoyl-CoA), peroxisomal, EC 1.3.3.6
   O2 + Palmitoyl-CoA -> H2O2 + (2E)-Hexadecenoyl-CoA  (cytosol)

4. Ferulate:CoA ligase (AMP-forming), EC 6.2.1.34
   ATP + CoA + Ferulate -> PPi + H+ + AMP + Feruloyl-CoA  (cytosol)
   Genes: CP010523_2_1863 or CP010523_2_3248

5. (S)-Hydroxyoctanoyl-CoA:NAD+ oxidoreductase, EC 1.1.1.35
   NAD + (S)-Hydroxyoctanoyl-CoA <-> H+ + NADH + 3-Oxooctanoyl-CoA  (cytosol)
   Genes: CP010523_2_1382 or CP010523_2_2784 or CP010523_2_4884

6. FACOAL140(ISO), EC 6.2.1.2, 6.2.1.3
   ATP + CoA + fa1 -> PPi + AMP + fa1coa  (cytosol)
   Genes: CP010523_2_1863 or CP010523_2_3248

7. FACOAL150(anteiso), EC 6.2.1.2, 6.2.1.3
   ATP + CoA + fa4 -> PPi + AMP + fa4coa  (cytosol)
   Genes: CP010523_2_1863 or CP010523_2_3248

8. FACOAL150(ISO), EC 6.2.1.2, 6.2.1.3
   ATP + CoA + fa3 -> PPi + AMP + fa3coa  (cytosol)
   Genes: CP010523_2_1863 or CP010523_2_3248

9. FACOAL160(ISO), EC 6.2.1.2, 6.2.1.3
   ATP + CoA + fa6 -> PPi + AMP + fa6coa  (cytosol)
   Genes: CP010523_2_1863 or CP010523_2_3248

10. FACOAL170(anteiso), EC 6.2.1.2, 6.2.1.3
   ATP + CoA + fa12 -> PPi + AMP + fa12coa  (cytosol)
   Genes: CP010523_2_1863 or CP010523_2_3248

11. FACOAL170(ISO), EC 6.2.1.2, 6.2.1.3
   ATP + CoA + fa11 -> PPi + AMP + fa11coa  (cytosol)
   Genes: CP010523_2_1863 or CP010523_2_3248

12. acyl-coenzyme A ligase, EC 6.2.1.2, 6.2.1.3
   ATP + CoA + Myristic acid -> PPi + H+ + AMP + Myristoyl-CoA  (cytosol)
   Genes: CP010523_2_1863 or CP010523_2_3248

13. acyl-CoA oxidase, EC 1.3.3.6
   O2 + Myristoyl-CoA -> H2O2 + (2E)-Tetradecenoyl-CoA  (cytosol)

14. fatty-acid-CoA ligase (decanoate transport via vectoral Co-A coupling), EC 6.2.1.2, 6.2.1.3
   ATP [cytosol] + CoA [cytosol] + H+ [extracellular space] + Decanoate [extracellular space] -> PPi [cytosol] + 2 H+ [cytosol] + AMP [cytosol] + Decanoyl-CoA [cytosol]
   Genes: CP010523_2_1863 or CP010523_2_3248

15. acyl-CoA oxidase (decanoyl-CoA), peroxisomal, EC 1.3.3.6
   O2 + Decanoyl-CoA -> H2O2 + (2E)-Decenoyl-CoA  (cytosol)

16. fatty-acid-CoA ligase (dodecanoate transport via vectoral Co-A coupling), EC 6.2.1.2, 6.2.1.3
   ATP [cytosol] + CoA [cytosol] + H+ [extracellular space] + ddca [extracellular space] -> PPi [cytosol] + 2 H+ [cytosol] + AMP [cytosol] + Lauroyl-CoA [cytosol]
   Genes: CP010523_2_1863 or CP010523_2_3248

17. acyl-CoA oxidase (dodecanoyl-CoA), peroxisomal, EC 1.3.3.6
   O2 + Lauroyl-CoA -> H2O2 + (2E)-Dodecenoyl-CoA  (cytosol)

18. fatty-acid-CoA ligase (tetradecanoate transport via vectoral Co-A coupling), EC 6.2.1.2, 6.2.1.3
   ATP [cytosol] + CoA [cytosol] + H+ [extracellular space] + Myristic acid [extracellular space] -> PPi [cytosol] + 2 H+ [cytosol] + AMP [cytosol] + Myristoyl-CoA [cytosol]
   Genes: CP010523_2_1863 or CP010523_2_3248

19. fatty-acid-CoA ligase (tetradecenoate transport via vectoral Co-A coupling), EC 6.2.1.2, 6.2.1.3
   ATP [cytosol] + CoA [cytosol] + H+ [extracellular space] + tetradecenoate [extracellular space] -> PPi [cytosol] + H+ [cytosol] + AMP [cytosol] + Tetradecenoyl-CoA [cytosol]
   Genes: CP010523_2_1863 or CP010523_2_3248

20. fatty-acid-CoA ligase (hexadecanoate transport via vectoral Co-A coupling), EC 6.2.1.2, 6.2.1.3
   ATP [cytosol] + CoA [cytosol] + H+ [extracellular space] + Palmitate [extracellular space] -> PPi [cytosol] + 2 H+ [cytosol] + AMP [cytosol] + Palmitoyl-CoA [cytosol]
   Genes: CP010523_2_1863 or CP010523_2_3248

21. fatty-acid-CoA ligase (hexadecenoate transport via vectoral Co-A coupling), EC 6.2.1.2, 6.2.1.3
   ATP [cytosol] + CoA [cytosol] + H+ [extracellular space] + hexadecenoate [extracellular space] -> PPi [cytosol] + H+ [cytosol] + AMP [cytosol] + Hexadecenoyl-CoA [cytosol]
   Genes: CP010523_2_1863 or CP010523_2_3248

22. fatty-acid-CoA ligase (octadecanoate transport via vectoral Co-A coupling), EC 6.2.1.2, 6.2.1.3
   ATP [cytosol] + CoA [cytosol] + H+ [extracellular space] + ocdca [extracellular space] -> PPi [cytosol] + 2 H+ [cytosol] + AMP [cytosol] + strcoa [cytosol]
   Genes: CP010523_2_1863 or CP010523_2_3248

23. acyl-CoA oxidase (octadecanoyl-CoA), peroxisomal, EC 1.3.3.6
   H+ + O2 + strcoa -> H2O2 + (2E)-Octadecenoyl-CoA  (cytosol)

24. fatty-acid-CoA ligase (octadecenoate transport via vectoral Co-A coupling), EC 6.2.1.2, 6.2.1.3
   ATP [cytosol] + CoA [cytosol] + H+ [extracellular space] + octadecenoate [extracellular space] -> PPi [cytosol] + H+ [cytosol] + AMP [cytosol] + Octadecenoyl-CoA [cytosol]
   Genes: CP010523_2_1863 or CP010523_2_3248

25. fatty-acid-CoA ligase (hexanoate transport via vectoral Co-A coupling), EC 6.2.1.2, 6.2.1.3
   ATP [cytosol] + CoA [cytosol] + H+ [extracellular space] + Hexanoate [extracellular space] -> PPi [cytosol] + 2 H+ [cytosol] + AMP [cytosol] + Hexanoyl-CoA [cytosol]
   Genes: CP010523_2_1863 or CP010523_2_3248

26. fatty-acid-CoA ligase (octanoate transport via vectoral Co-A coupling), EC 6.2.1.2, 6.2.1.3
   ATP [cytosol] + CoA [cytosol] + H+ [extracellular space] + octanoate [extracellular space] -> PPi [cytosol] + 2 H+ [cytosol] + AMP [cytosol] + Octanoyl-CoA [cytosol]
   Genes: CP010523_2_1863 or CP010523_2_3248

27. octanoyl-CoA ligase, EC 6.2.1.2, 6.2.1.3
   ATP + CoA + octanoate -> PPi + H+ + AMP + Octanoyl-CoA  (cytosol)
   Genes: CP010523_2_1863 or CP010523_2_3248

28. fatty-acid--CoA ligase (octadecynoate), EC 6.2.1.2, 6.2.1.3
   ATP + CoA + octadecynoate -> PPi + AMP + Octadecynoyl-CoA  (cytosol)
   Genes: CP010523_2_1863 or CP010523_2_3248

29. acyl-coenzyme A ligase, EC 6.2.1.2, 6.2.1.3
   ATP + CoA + ocdca -> PPi + H+ + AMP + strcoa  (cytosol)
   Genes: CP010523_2_1863 or CP010523_2_3248

30. acyl-coenzyme A ligase, EC 6.2.1.2, 6.2.1.3
   ATP + CoA + ddca -> PPi + H+ + AMP + Lauroyl-CoA  (cytosol)
   Genes: CP010523_2_1863 or CP010523_2_3248

31. fatty-acid--CoA ligase (decanoate), peroxisomal, EC 6.2.1.2, 6.2.1.3
   ATP + CoA + Decanoate -> PPi + H+ + AMP + Decanoyl-CoA  (cytosol)
   Genes: CP010523_2_1863 or CP010523_2_3248

32. fatty-acid--CoA ligase (Iso-C16:1), EC 6.2.1.2, 6.2.1.3
   ATP + CoA + Fatty acid (Iso-C16:1) <-> PPi + H+ + AMP + Iso-C16:1 CoA  (cytosol)
   Genes: CP010523_2_1863 or CP010523_2_3248

33. fatty-acid--CoA ligase (anteiso-C17:1), EC 6.2.1.2, 6.2.1.3
   ATP + CoA + Fatty acid (Anteiso-C17:1) <-> PPi + H+ + AMP + Anteiso-C17:1 CoA  (cytosol)
   Genes: CP010523_2_1863 or CP010523_2_3248

34. fatty-acid--CoA ligase (Iso-C17:1), EC 6.2.1.2, 6.2.1.3
   ATP + CoA + Fatty acid (Iso-C17:1) <-> PPi + H+ + AMP + Iso-C17:1 CoA  (cytosol)
   Genes: CP010523_2_1863 or CP010523_2_3248

35. fatty-acid--CoA ligase (Iso-C14:0), EC 6.2.1.2, 6.2.1.3
   ATP + CoA + fa1 -> PPi + AMP + Iso-C14:0 CoA  (cytosol)
   Genes: CP010523_2_1863 or CP010523_2_3248

36. fatty-acid--CoA ligase (anteiso-C15:0), EC 6.2.1.2, 6.2.1.3
   ATP + CoA + fa4 -> PPi + AMP + Anteiso-C15:0 CoA  (cytosol)
   Genes: CP010523_2_1863 or CP010523_2_3248

37. fatty-acid--CoA ligase (Iso-C15:0), EC 6.2.1.2, 6.2.1.3
   ATP + CoA + fa3 -> PPi + AMP + Iso-C15:0 CoA  (cytosol)
   Genes: CP010523_2_1863 or CP010523_2_3248

38. fatty-acid--CoA ligase (Iso-C16:0), EC 6.2.1.2, 6.2.1.3
   ATP + CoA + fa6 -> PPi + AMP + Iso-C16:0 CoA  (cytosol)
   Genes: CP010523_2_1863 or CP010523_2_3248

39. fatty-acid--CoA ligase (Iso-C17:0), EC 6.2.1.2, 6.2.1.3
   ATP + CoA + fa11 -> PPi + AMP + Iso-C17:0 CoA  (cytosol)
   Genes: CP010523_2_1863 or CP010523_2_3248

40. acyl coa transferase (c18:1(c9)), EC 6.2.1.2, 6.2.1.3
   ATP + CoA + Oleate -> PPi + H+ + AMP + cis-octadec-9-enoyl-coa  (cytosol)
   Genes: CP010523_2_1863 or CP010523_2_3248

Subsystem: 6-gingerol analog biosynthesis (engineered)